One subsystem of AGORA2 Campylobacter jejuni subsp jejuni CG8486, a genome-scale metabolic model of Campylobacter jejuni subsp jejuni CG8486, version 2.01: 5 reactions and 2 genes.

1. Chloramphenicol Microbiota nitroreduction
   Chloramphenicol + H+ + NADPH <=> H2O + NADP+ + Nitrosochloramphenicol  (cytosol)
   Genes: 398000.3.547.peg or 398000.3.548.peg

2. Cytochrome Cbb3 oxidase (Ubiquinol), periplasmatic
   4 H+ [cytosol] + 0.5 O2 [cytosol] + Ubiquinol-8 [cytosol] => H2O [cytosol] + 4 H+ [periplasm] + Ubiquinone-8 [cytosol]

3. Clonazepam Microbiota nitroreduction
   Clonazepam + 3 H+ + 3 NADPH <=> 7-Aminoclonazepam + 2 H2O + 3 NADP+  (cytosol)
   Genes: 398000.3.547.peg or 398000.3.548.peg

4. H+/K+ Gastric/Non-Gastric P-ATPase And ABC ATPase, periplasmatic, EC 3.6.3.10, 3.6.3.12
   ATP [cytosol] + H2O [cytosol] + potassium [periplasm] => ADP [cytosol] + H+ [periplasm] + potassium [cytosol] + phosphate [cytosol]

5. Nitrazepam Microbiota nitroreduction
   3 H+ + 3 NADPH + Nitrazepam, Benzalin, Neozepam <=> 7-Amino Nitrozepam + 2 H2O + 3 NADP+  (cytosol)
   Genes: 398000.3.547.peg or 398000.3.548.peg

Subsystem: Drug metabolism